Pathway: Folate biosynthesis - Wolbachia endosymbiont of Drosophila simulans wHa
KEGG pathway wen00790
Organism: Wolbachia endosymbiont of Drosophila simulans wHa (Prokaryotes > Bacteria > Alphaproteobacteria > Wolbachia)
The steps and any description are KEGG's general ones. This genome's genes are matched to them by orthology.
Class: Metabolism > Metabolism of cofactors and vitamins

Tetrahydrofolate biosynthesis, mediated by ribA and trpF, GTP => THF (module M00840, partly present):
Step 1: GTP => 2,5-Diamino-6-(5-phospho-D-ribosylamino)pyrimidin-4(3H)-one. GTP + 4 H2O <=> Formate + 2,5-Diamino-6-(5-phospho-D-ribosylamino)pyrimidin-4(3H)-one + 2 Orthophosphate (R00425, EC 3.5.4.25). Catalysed by GTP cyclohydrolase II: ribA (wHa_00030).
Step 2: 2,5-Diamino-6-(5-phospho-D-ribosylamino)pyrimidin-4(3H)-one => Dihydroneopterin phosphate. Reaction R11072. No gene is listed for this step.
Step 3: Dihydroneopterin phosphate => 7,8-Dihydroneopterin. Reaction R04621. No gene is listed for this step.
Step 4: 7,8-Dihydroneopterin => 6-(Hydroxymethyl)-7,8-dihydropterin. 7,8-Dihydroneopterin <=> Glycolaldehyde + 6-(Hydroxymethyl)-7,8-dihydropterin (R03504, EC 4.1.2.25). Catalysed by 7,8-dihydroneopterin aldolase/epimerase/oxygenase: folB (wHa_07660).
Step 5: 6-(Hydroxymethyl)-7,8-dihydropterin => 6-Hydroxymethyl-7,8-dihydropterin diphosphate. ATP + 6-(Hydroxymethyl)-7,8-dihydropterin <=> AMP + 6-Hydroxymethyl-7,8-dihydropterin diphosphate (R03503, EC 2.7.6.3). Catalysed by 2-amino-4-hydroxy-6-hydroxymethyldihydropteridine diphosphokinase / dihydropteroate synthase: folP (wHa_07640).
Step 6: From the product of step 4: 6-(Hydroxymethyl)-7,8-dihydropterin => Dihydropteroate. 6-(Hydroxymethyl)-7,8-dihydropterin + 4-Aminobenzoate <=> Dihydropteroate + H2O (R03066, EC 2.5.1.15). Catalysed by 2-amino-4-hydroxy-6-hydroxymethyldihydropteridine diphosphokinase / dihydropteroate synthase: folP.
Step 7: From the product of step 5: 6-Hydroxymethyl-7,8-dihydropterin diphosphate => Dihydropteroate. 6-Hydroxymethyl-7,8-dihydropterin diphosphate + 4-Aminobenzoate <=> Diphosphate + Dihydropteroate (R03067, EC 2.5.1.15). Catalysed by 2-amino-4-hydroxy-6-hydroxymethyldihydropteridine diphosphokinase / dihydropteroate synthase: folP.
Step 8: Dihydropteroate => Dihydrofolate. ATP + Dihydropteroate + L-Glutamate <=> ADP + Orthophosphate + Dihydrofolate (R02237, EC 6.3.2.12, 6.3.2.17). Catalysed by dihydrofolate synthase / folylpolyglutamate synthase: folC (wHa_08780).
Step 9: Dihydrofolate <=> Tetrahydrofolate. Tetrahydrofolate + NAD+ <=> Dihydrofolate + NADH + H+ (R00936, EC 1.5.1.3). Catalysed by dihydrofolate reductase: folA (wHa_07630). Alternatively: Tetrahydrofolate + NADP+ <=> Dihydrofolate + NADPH + H+ (R00939, EC 1.5.1.3). Catalysed by dihydrofolate reductase: folA.

Further reactions:
7,8-Dihydroneopterin => 7,8-Dihydroxanthopterin. 7,8-Dihydroneopterin + Oxygen <=> 7,8-Dihydroxanthopterin + Formate + Glycolaldehyde (R11037, EC 1.13.11.81). Catalysed by 7,8-dihydroneopterin aldolase/epimerase/oxygenase: folB.
7,8-Dihydroneopterin <=> 7,8-Dihydromonapterin (R11073, EC 5.1.99.8). Catalysed by 7,8-dihydroneopterin aldolase/epimerase/oxygenase: folB.
Dihydrofolate <=> Folate. Dihydrofolate + NAD+ <=> Folate + NADH + H+ (R02235, EC 1.5.1.3). Catalysed by dihydrofolate reductase: folA.
Folate => Tetrahydrofolate. Tetrahydrofolate + 2 NAD+ <=> Folate + 2 NADH + 2 H+ (R00937, EC 1.5.1.3). Catalysed by dihydrofolate reductase: folA.
Tetrahydrofolate <=> THF-L-glutamate. ATP + Tetrahydrofolate + L-Glutamate <=> ADP + Orthophosphate + THF-L-glutamate (R00942, EC 6.3.2.17). Catalysed by dihydrofolate synthase / folylpolyglutamate synthase: folC.
Folate => Tetrahydrofolate. Tetrahydrofolate + 2 NADP+ <=> Folate + 2 NADPH + 2 H+ (R00940, EC 1.5.1.3). Catalysed by dihydrofolate reductase: folA.
Dihydrofolate <=> Folate. Dihydrofolate + NADP+ <=> Folate + NADPH + H+ (R02236, EC 1.5.1.3). Catalysed by dihydrofolate reductase: folA.
7,8-Dihydrobiopterin => Tetrahydrobiopterin. Tetrahydrobiopterin + NADP+ <=> 7,8-Dihydrobiopterin + NADPH + H+ (R11765, EC 1.5.1.3). Catalysed by dihydrofolate reductase: folA.
THF-polyglutamate <=> THF-polyglutamate. ATP + THF-polyglutamate(n) + L-Glutamate <=> ADP + Orthophosphate + THF-polyglutamate(n+1) (R04241, EC 6.3.2.17). Catalysed by dihydrofolate synthase / folylpolyglutamate synthase: folC.
